One subsystem of filtered-Reactions.tbl (DriesClose/Validation-PaRMMoSaHN), a genome-scale metabolic model of an organism or community that the file does not name: 8 reactions and 5 genes.

1. D-Ribose 1,5-phosphomutase, EC 5.4.2.7, 2.7.5.6
   Ribose 1-phosphate <-> ribose-5-phosphate  (cytosol)
   Genes: EGBHEG_16090 or EGBHEG_23970

2. alpha-D-Hexose 1-phosphate 1,6-phosphomutase, EC 5.4.2.2, 2.7.5.1
   alpha-D-Hexose 1-phosphate <-> alpha-D-Hexose 6-phosphate  (cytosol)
   Genes: EGBHEG_23970

3. 1,4-alpha-D-Glucan:orthophosphate alpha-D-glucosyltransferase, EC 2.4.1.1
   Phosphate + Starch -> Glucose-1-phosphate + Amylose  (cytosol)
   Genes: EGBHEG_17875 or EGBHEG_22350 or EGBHEG_23735

4. alpha-D-Glucose 1-phosphate 1,6-phosphomutase, EC 5.4.2.2, 2.7.5.1
   Glucose-1-phosphate <-> D-glucose-6-phosphate  (cytosol)
   Genes: EGBHEG_23970

5. glycogen phosphorylase, EC 2.4.1.1
   Phosphate + branching glycogen <-> Glucose-1-phosphate + glycogen(n-1)branch  (cytosol)
   Genes: EGBHEG_17875 or EGBHEG_22350 or EGBHEG_23735

6. alpha-D-glucose 1,6-phosphomutase, EC 5.4.2.2, 2.7.5.1
   Glucose-1-phosphate <-> beta-D-Glucose 6-phosphate  (cytosol)
   Genes: EGBHEG_23970

7. D-Ribose 1,5-phosphomutase, EC 5.4.2.7, 2.7.5.6
   Ribose 1-phosphate <-> alpha-D-Ribose 5-phosphate  (cytosol)
   Genes: EGBHEG_16090 or EGBHEG_23970

8. R06185, EC 2.4.1.1
   Phosphate + Dextrin -> Glucose-1-phosphate + Amylose  (cytosol)
   Genes: EGBHEG_17875 or EGBHEG_22350 or EGBHEG_23735

Genes: EGBHEG_23970, EGBHEG_16090, EGBHEG_17875, EGBHEG_22350, EGBHEG_23735

Subsystem: starch degradation III